L-ornithine biosynthesis II in Eubacterium limosum
Subsystem of Generated by homology with MetaCyc database (JunGeng/Microbiota-D3), a genome-scale metabolic model of Eubacterium limosum. It holds 3 reactions and 3 genes.

1. ornithine aminotransferase;ornithine delta-transaminase;ornithine delta-aminotransferase;ornithine-delta-aminotransferase, EC 2.6.1.13
   2-oxoglutarate + L-ornithine ⇌ L-glutamate + L-glutamate-5-semialdehyde  (system)
   Genes: B2M23_RS17655
   Rhea 25160; KEGG R00667

2. glutamate 5-kinase;gamma-glutamyl kinase, EC 2.7.2.11
   ATP + L-glutamate → ADP + gamma-L-glutamyl 5-phosphate  (system)
   Genes: WP_038351148.1 or proB
   Rhea 14878; KEGG R00239

3. glutamate-5-semialdehyde dehydrogenase;gamma-glutamyl phosphate reductase, EC 1.2.1.41
   gamma-L-glutamyl 5-phosphate + NADPH + H+ → L-glutamate-5-semialdehyde + NADP+ + phosphate  (system)
   Genes: WP_038351148.1
   Rhea 19543; KEGG R03313